One subsystem of R_bromii_L263 (cumbof/muODE), a genome-scale metabolic model of an organism or community that the file does not name: 6 reactions and 3 genes.

1. ATP:nicotinamide-nucleotide adenylyltransferase, EC 2.7.7.18
   ATP + Nicotinamide ribonucleotide <=> PPi + NAD  (cytosol)

2. glycerone phosphate:iminosuccinate alkyltransferase (cyclizing), EC 2.5.1.72
   Iminoaspartate + Glycerone-phosphate => 2 H2O + Phosphate + Quinolinate  (cytosol)
   Genes: NZ_DS480326_1_141

3. Nicotinate-nucleotide:pyrophosphate phosphoribosyltransferase (carboxylating), EC 2.4.2.19
   H+ + PRPP + Quinolinate => PPi + CO2 + Nicotinate ribonucleotide  (cytosol)
   Genes: NZ_DS480318_1_74

4. ATP:nicotinamide-nucleotide adenylyltransferase, EC 2.7.7.18
   ATP + Nicotinate ribonucleotide <=> PPi + Deamido-NAD  (cytosol)

5. deamido-NAD+:ammonia ligase (AMP-forming), EC 6.3.5.1
   ATP + NH3 + Deamido-NAD => PPi + 2 H+ + NAD + AMP  (cytosol)
   Genes: NZ_DS480322_1_93

6. Deamido-NAD+:L-glutamine amido-ligase (AMP-forming), EC 6.3.5.1
   H2O + ATP + L-Glutamine + Deamido-NAD => PPi + 2 H+ + NAD + L-Glutamate + AMP  (cytosol)
   Genes: NZ_DS480322_1_93

Subsystem: NAD de novo biosynthesis IV (anaerobic)